One subsystem of minimal_trustworthy_baseline updatedv3.1 (G51-G56 integrated) (nk17111025-hub/ATCC23270-GEM), a genome-scale metabolic model of an organism or community that the file does not name: 14 reactions.
The model file names no subsystems; reactions are grouped by the subsystem or pathway that their identifiers have in BiGG, VMH, KEGG or MetaCyc, so a group may be only a fragment of its pathway.

1. 2-dehydro-3-deoxyphosphoheptonate aldolase, EC 2.5.1.54
   H2O + Phosphoenolpyruvate + D-Erythrose_4-phosphate -> Orthophosphate + 2-Dehydro-3-deoxy-D-arabino-heptonate_7-phosphate  (cytoplasm)

2. 3-dehydroquinate synthase, EC 4.2.3.4
   2-Dehydro-3-deoxy-D-arabino-heptonate_7-phosphate -> Orthophosphate + 3-Dehydroquinate  (cytoplasm)

3. shikimate-kinase, EC 2.7.1.71
   ATP + Shikimate -> H+ + ADP + Shikimate_3-phosphate  (cytoplasm)

4. 3-phosphoshikimate 1-carboxyvinyltransferase, EC 2.5.1.19
   Phosphoenolpyruvate + Shikimate_3-phosphate <-> Orthophosphate + 5-O-1-Carboxyvinyl-3-phosphoshikimate  (cytoplasm)

5. chorismate synthase, EC 4.2.3.5
   5-O-1-Carboxyvinyl-3-phosphoshikimate -> Orthophosphate + Chorismate  (cytoplasm)

6. chorismate mutase, EC 5.4.99.5
   Chorismate <-> Prephenate  (cytoplasm)

7. prephenate dehydratase, EC 4.2.1.51, 4.2.1.91
   H+ + Prephenate -> H2O + CO2 + Phenylpyruvate  (cytoplasm)

8. phenylalanine transaminase, EC 2.6.1.1, 2.6.1.5, 2.6.1.57
   2-Oxoglutarate + L-Phenylalanine <-> L-Glutamate + Phenylpyruvate  (cytoplasm)

9. tyrosine transaminase, EC 2.6.1.1, 2.6.1.5, 2.6.1.57
   L-Glutamate + 3-4-Hydroxyphenylpyruvate <-> 2-Oxoglutarate + L-Tyrosine  (cytoplasm)

10. prephenate dehydrogenase, EC 1.3.1.12
   NAD + Prephenate -> CO2 + NADH + 3-4-Hydroxyphenylpyruvate  (cytoplasm)

11. indole-3-glycerol-phosphate synthase, EC 4.1.1.48
   H+ + 1-2-Carboxyphenylamino-1-deoxy-D-ribulose_5-phosphate <-> H2O + CO2 + 1-Indol-3-ylglycerol_3-phosphate  (cytoplasm)

12. tryptophan synthase (indoleglycerol phosphate), EC 4.1.2.8, 4.2.1.20
   1-Indol-3-ylglycerol_3-phosphate <-> D-Glyceraldehyde_3-phosphate + Indole  (cytoplasm)

13. tryptophan synthase (indole), EC 4.2.1.122, 4.2.1.20
   L-Serine + Indole <-> H2O + L-Tryptophan  (cytoplasm)

14. anthranilate phosphoribosyltransferase, EC 2.4.2.18
   Anthranilate + PRPP -> Pyrophosphate + N-5-Phospho-D-ribosylanthranilate  (cytoplasm)

Subsystem: Tyrosine, Tryptophan, and Phenylalanine Metabolism